# Mycolic acid biosynthesis - Nitratidesulfovibrio vulgaris DP4
KEGG pathway dvl00074
Organism: Nitratidesulfovibrio vulgaris DP4 (Prokaryotes > Bacteria > Thermodesulfobacteriota > Nitratidesulfovibrio)
Genes are placed on KEGG's reference pathway by orthology. The organism may not use every step.
Class: Metabolism > Lipid metabolism

Mycolic acids are alpha-alkyl, beta-hydroxy long-chain fatty acids, which are essential components of the cell walls of mycobacteria and related bacteria such as Nocardia and Rhodococcus. The structures of mycolic acids are composed of a meromycolic chain and an alpha-branch. Functional groups and carbon chain lengths vary depending on the genus, species and strain levels of bacteria. Corynebacteria also synthesize mycolic acids, called corynomycolic acids, which are shorter and less modified than mycobacterial mycolic acids. In mycobacteria, the biosynthetic pathway starts with de novo synthesis and elongation of fatty acids by FAS I and FAS II, respectively. FAS II products undergo further elongation, desaturation and modification to produce meromycolic acids, while carboxylation of very-long-chain acyl-CoA further elongated by FAS I yields carboxyacyl-CoA (alpha-branch). Mycolic beta-ketoester formed by condensation of the activated meromycolic chain and the carboxylated acyl chain, upon reduction, leads to the mature mycolate, TMM (trehalose monomycolate). Mycolyltransferase (Ag85) then catalyzes the transfer of a mycolate from TMM to the cell wall arabinogalactan and to other TMMs to form mAGP and TDM (trehalose dimycolate), respectively.

Reactions:
  Malonyl-CoA + Acyl-carrier protein => Malonyl-[acyl-carrier protein]. Malonyl-CoA + Acyl-carrier protein <=> CoA + Malonyl-[acyl-carrier protein] (R01626, EC 2.3.1.39). Catalysed by [acyl-carrier-protein] S-malonyltransferase: Dvul_1813.
  Apo-[acyl-carrier protein] => Acyl-carrier protein. CoA + Apo-[acyl-carrier protein] <=> Adenosine 3',5'-bisphosphate + Acyl-carrier protein (R01625, EC 2.7.8.7). Catalysed by holo-[acyl-carrier protein] synthase: Dvul_1255.

Other genes on the map:
  Dvul_0686: acyl carrier protein, putative [K02078]
  Dvul_1852: acyl carrier protein [K02078]
